CP024478 (sDiegoMart/coralme): Glycine and Serine Metabolism
Organism: an organism or community that the file does not name
8 reactions and 12 genes.
The model file names no subsystems; reactions are grouped by the subsystem or pathway that their identifiers have in BiGG, VMH, KEGG or MetaCyc, so a group may be only a fragment of its pathway.

- NAD+ + 3-Phospho-D-glycerate -> H+ + NADH + 3-Phosphohydroxypyruvate in the cytosol. Phosphoglycerate dehydrogenase (EC 1.1.1.95), encoded by G_PA14_04110 [CS390_01340]. Rhea 12641, 12642; KEGG R01513; MetaNetX MNXR102527.
- H2O + O-Phospho-L-serine -> Phosphate + L-Serine in the cytosol. Phosphoserine phosphatase (L-serine) (EC 3.1.3.3), encoded by G_PA14_65560 [CS390_02575]. Rhea 21208, 21209; KEGG R00582; MetaNetX MNXR103260.
- L-Serine + 5,6,7,8-Tetrahydrofolate <-> H2O + Glycine + 5,10-Methylenetetrahydrofolate in the cytosol. Glycine hydroxymethyltransferase, reversible (EC 2.1.2.1), encoded by G_PA14_33010 [CS390_22695] or G_PA14_33010 [CS390_22695] or G_PA14_60890 [CS390_03505]. Rhea 15481, 15482; KEGG R00945; MetaNetX MNXR100142.
- NADP+ + L-Serine <-> H+ + NADPH + 2-Aminomalonate semialdehyde in the cytosol. L-serine dehydrogenase (EC 1.1.1.276, 1.1.1.313), encoded by G_PA14_64840 [CS390_02800]. Rhea 21596, 21597; KEGG R06126; MetaNetX MNXR101242.
- L-Serine -> Ammonium + Pyruvate in the cytosol. L-serine deaminase (EC 4.3.1.15, 4.3.1.17, 4.3.1.19), encoded by G_PA14_71060 [CS390_22795] or G_PA14_33030 [CS390_05080]. Rhea 19169, 19170; KEGG R00220, R00223; MetaNetX MNXR104339.
- H2O + O2 + Sarcosine -> Hydrogen peroxide + Formaldehyde + Glycine in the cytosol. Sarcosine oxidase (EC 1.5.3.1), encoded by G_PA14_71470 [CS390_22690] and G_PA14_71490 [CS390_22685] and G_PA14_71500 [CS390_22680] and G_PA14_71510 [CS390_22675]. Rhea 13313, 13314; KEGG R00610; MetaNetX MNXR104272.
- D-Serine -> Ammonium + Pyruvate in the cytosol. D-serine deaminase (EC 4.3.1.18), encoded by G_PA14_20650 [CS390_11865]. Rhea 13977, 13978; KEGG R00221; MetaNetX MNXR104338.
- NAD+ + (S)-2-Hydroxyglutarate <-> H+ + NADH + 2-Oxoglutarate in the cytosol. (S)-alpha-hydroxyglutarate dehydrogenase (EC 1.1.1.272, 1.1.1.399), encoded by G_PA14_04110 [CS390_01340]. MetaNetX MNXR95630.

Genes: G_PA14_33010, G_PA14_60890, G_PA14_64840, G_PA14_04110, G_PA14_65560, G_PA14_71470, G_PA14_71490, G_PA14_71500, G_PA14_71510, G_PA14_20650, G_PA14_71060, G_PA14_33030